Lactobacillus plantarum strain LZ206 (Tjmoutinho/Lactobacillus): Thiamine metabolism
Organism: Lactiplantibacillus plantarum
8 reactions and 7 genes.
The model file names no subsystems; reactions are grouped by the subsystem or pathway that their identifiers have in BiGG, VMH, KEGG or MetaCyc, so a group may be only a fragment of its pathway.

- ATP + Thiamin ⇌ AMP + TPP + H+ in the cytosol. ATP:thiamine diphosphotransferase (EC 2.7.6.2), encoded by 1590_._265_._peg_._1141.
- ATP + H+ + Thiamine phosphate ⇌ ADP + TPP in the cytosol. ATP:thiamin-phosphate phosphotransferase (EC 2.7.4.16), encoded by 1590_._265_._peg_._1033.
- H2O + Thiamin → H+ + Toxopyrimidine + 4-Methyl-5--2-hydroxyethyl-thiazole in the cytosol. Thiamin hydrolase (EC 3.5.99.2), encoded by 1590_._265_._peg_._2360.
- ATP + Toxopyrimidine ⇌ ADP + H+ + 4-Amino-5-phosphomethyl-2-methylpyrimidine in the cytosol. ATP:4-amino-5-hydroxymethyl-2-methylpyrimidine 5-phosphotransferase (EC 2.7.1.49), encoded by 1590_._265_._peg_._2471.
- ATP + H+ + 4-Amino-5-phosphomethyl-2-methylpyrimidine ⇌ ADP + 4-Amino-2-methyl-5-diphosphomethylpyrimidine in the cytosol. ATP:4-amino-2-methyl-5-phosphomethylpyrimidine phosphotransferase (EC 2.7.4.7), encoded by 1590_._265_._peg_._2471.
- 4-Methyl-5--2-phosphoethyl-thiazole + 4-Amino-2-methyl-5-diphosphomethylpyrimidine ⇌ PPi + Thiamine phosphate in the cytosol. 2-methyl-4-amino-5-hydroxymethylpyrimidine-diphosphate:4-methyl-5-(2-phosphoethyl)-thiazole 2-methyl-4-aminopyridine-5-methenyltransferase (EC 2.5.1.3), encoded by 1590_._265_._peg_._2470.
- ATP + 4-Methyl-5--2-hydroxyethyl-thiazole ⇌ ADP + H+ + 4-Methyl-5--2-phosphoethyl-thiazole in the cytosol. ATP:4-methyl-5-(2-hydroxyethyl)-thiazole 2-phosphotransferase (EC 2.7.1.50), encoded by 1590_._265_._peg_._2472.
- Pyruvate + H+ + Glyceraldehyde3-phosphate → CO2 + 1-deoxy-D-xylulose5-phosphate in the cytosol. 1-Deoxy-D-xylulose-5-phosphate pyruvate-lyase (carboxylating) (EC 2.2.1.7), encoded by 1590_._265_._peg_._223.